Cardiolipin Biosynthesis CL(i-14:0/15:0/i-16:0/i-16:0) (SMP0681249)

Organism: Rattus norvegicus
Category: Metabolite Pathway / Metabolic
Propagated by homology from SMP0233187

Description
Cardiolipin (CL) is an important component of the inner mitochondrial membrane where it constitutes about 20% of the total lipid composition. It is essential for the optimal function of numerous enzymes that are involved in mitochondrial energy metabolism (Wikipedia). Cardiolipin biosynthesis occurs mainly in the mitochondria, but there also exists an alternative synthesis route for CDP-diacylglycerol that takes place in the endoplasmic reticulum. This second route may supplement this pathway. All membrane-localized enzymes are coloured dark green in the image. First, dihydroxyacetone phosphate (or glycerone phosphate) from glycolysis is used by the cytosolic enzyme glycerol-3-phosphate dehydrogenase [NAD(+)] to synthesize sn-glycerol 3-phosphate. Second, the mitochondrial outer membrane enzyme glycerol-3-phosphate acyltransferase esterifies an acyl-group to the sn-1 position of sn-glycerol 3-phosphate to form 1-acyl-sn-glycerol 3-phosphate (lysophosphatidic acid or LPA). Third, the enzyme 1-acyl-sn-glycerol-3-phosphate acyltransferase converts LPA into phosphatidic acid (PA or 1,2-diacyl-sn-glycerol 3-phosphate) by esterifying an acyl-group to the sn-2 position of the glycerol backbone. PA is then transferred to the inner mitochondrial membrane to continue cardiolipin synthesis. Fourth, magnesium-dependent phosphatidate cytidylyltransferase catalyzes the conversion of PA into CDP-diacylglycerol. Fifth, CDP-diacylglycerol--glycerol-3-phosphate 3-phosphatidyltransferase synthesizes phosphatidylglycerophosphate (PGP). Sixth, phosphatidylglycerophosphatase and protein-tyrosine phosphatase dephosphorylates PGP to form phosphatidylglycerol (PG). Last, cardiolipin synthase catalyzes the synthesis of cardiolipin by transferring a phosphatidyl group from a second CDP-diacylglycerol to PG. It requires a divalent metal cation cofactor.

References
PMID 15057822, PMID 22673903, PMID 15489334, PMID 15632090